One subsystem of Path2Models BMID000000141881, a genome-scale metabolic model of Brucella abortus biovar 1 (strain 9-941): 58 reactions and 96 genes.
The model assigns no subsystems; reactions are grouped by the KEGG pathway of their KEGG reaction, so a group may be only a fragment of its pathway. Arrows are two-way because the pipeline did not curate directions.

- L-argininium(1+) + fumarate(2-) <=> (N(omega)-L-arginino)succinate(1-) in the intracellular. 2-(Nomega-L-arginino)succinate arginine-lyase (fumarate-forming) (EC 4.3.2.1), encoded by BruAb1_1957 or MetaCyc_GJC2_2005_MONOMER.
- H(+) + diphosphate(3-) + AMP + (N(omega)-L-arginino)succinate(1-) <=> L-citrulline zwitterion + ATP + L-aspartate(1-) in the intracellular. L-Citrulline:L-aspartate ligase (AMP-forming) (EC 6.3.4.5), encoded by BruAb1_0074 or MetaCyc_GJC2_75_MONOMER.
- H(+) + L-citrulline zwitterion + phosphate <=> L-ornithinium(1+) + carbamoyl phosphate(2-) in the intracellular. Carbamoyl-phosphate:L-ornithine carbamoyltransferase (EC 2.1.3.3), encoded by MetaCyc_GJC2_334_MONOMER.
- H2O + L-argininium(1+) <=> L-ornithinium(1+) + urea in the intracellular. L-Arginine amidinohydrolase (EC 3.5.3.1), encoded by BruAb2_0333 or MetaCyc_GJC2_2542_MONOMER or MetaCyc_GJC2_1981_MONOMER.
- L-ornithinium(1+) + N-acetyl-L-glutamate(2-) <=> N(2)-acetyl-L-ornithine zwitterion + L-glutamate in the intracellular. N2-Acetyl-L-ornithine:L-glutamate N-acetyltransferase (EC 2.3.1.35), encoded by BruAb1_1917 or MetaCyc_GJC2_1964_MONOMER.
- 2-oxoglutarate + N(2)-acetyl-L-ornithine zwitterion <=> 2-acetamido-5-oxopentanoate + L-glutamate in the intracellular. N2-Acetyl-L-ornithine:2-oxoglutarate aminotransferase (EC 2.6.1.11), encoded by BruAb1_0327 or MetaCyc_GJC2_333_MONOMER.
- H(+) + N-acetyl-L-gamma-glutamyl phosphate(3-) + NADPH <=> 2-acetamido-5-oxopentanoate + NADP(+) + phosphate in the intracellular. N-acetyl-L-glutamate-5-semialdehyde:NADP+ 5-oxidoreductase (phosphrylating) (EC 1.2.1.38), encoded by BruAb1_0802 or MetaCyc_GJC2_812_MONOMER.
- H2O + NADP(+) + L-glutamate <=> H(+) + NH4(+) + 2-oxoglutarate + NADPH in the intracellular. L-Glutamate:NADP+ oxidoreductase (deaminating) (EC 1.4.1.13, 1.4.1.2, 1.4.1.3, 1.4.1.4), encoded by BruAb1_0222 or BruAb1_0309 or BruAb1_1488 or BruAb1_1798 or BruAb2_0054 or BruAb2_0055 or MetaCyc_GJC2_2263_MONOMER or MetaCyc_GJC2_2264_MONOMER or MetaCyc_GJC2_225_MONOMER.
- H2O + NAD(+) + L-glutamate <=> H(+) + NADH(2-) + NH4(+) + 2-oxoglutarate in the intracellular. L-glutamate:NAD+ oxidoreductase (deaminating) (EC 1.4.1.2, 1.4.1.3, 1.4.1.4), encoded by BruAb1_1798 or BruAb1_0222 or BruAb1_0309 or BruAb1_1488 or BruAb2_0054 or BruAb2_0055.
- L-ornithinium(1+) + 2-oxoglutarate <=> L-glutamic 5-semialdehyde zwitterion + L-glutamate in the intracellular. L-Ornithine:2-oxo-acid aminotransferase (EC 2.6.1.13), encoded by BruAb2_0380.
- H2O + L-glutamic 5-semialdehyde zwitterion + NAD(+) <=> 2 H(+) + NADH(2-) + L-glutamate in the intracellular. L-Glutamate 5-semialdehyde:NAD+ oxidoreductase (EC 1.5.1.12), encoded by BruAb2_0509.
- H(+) + L-glutamine zwitterion + ADP + phosphate <=> NH4(+) + ATP + L-glutamate in the intracellular. L-Glutamate:ammonia ligase (ADP-forming) (EC 6.3.1.2), encoded by BruAb1_1009 or BruAb2_0464 or BruAb2_0499 or BruAb2_0841 or MetaCyc_GJC2_2676_MONOMER or MetaCyc_GJC2_2711_MONOMER or MetaCyc_GJC2_1028_MONOMER.
- H2O + L-glutamine zwitterion <=> NH4(+) + L-glutamate in the intracellular. L-Glutamine amidohydrolase (EC 1.4.1.13, 1.4.7.1, 3.5.1.2, 3.5.1.38, 4.3.3.6, 6.3.5.4, 6.3.5.5), encoded by BruAb2_0841 or BruAb1_1009 or BruAb2_0464 or BruAb2_0499 or MetaCyc_GJC2_2263_MONOMER or MetaCyc_GJC2_2264_MONOMER or MetaCyc_GJC2_3058_MONOMER or MetaCyc_GJC2_1509_MONOMER or MetaCyc_GJC2_1513_MONOMER.
- 2 H2O + (S)-1-pyrroline-5-carboxylate + NAD(+) <=> H(+) + NADH(2-) + L-glutamate in the intracellular. (S)-1-pyrroline-5-carboxylate:NAD+ oxidoreductase (EC 1.5.1.-, 1.5.1.12), encoded by BruAb2_0509.
- 2 H2O + (S)-1-pyrroline-5-carboxylate + NADP(+) <=> H(+) + NADPH + L-glutamate in the intracellular. (S)-1-pyrroline-5-carboxylate:NADP+ oxidoreductase (EC 1.5.1.12), encoded by BruAb2_0509 or MetaCyc_GJC2_2721_MONOMER.
- H(+) + CoA + N-acetyl-L-glutamate(2-) <=> acetyl-CoA(4-) + L-glutamate in the intracellular. acetyl-CoA:L-glutamate N-acetyltransferase (EC 2.1.4.1, 2.3.1.1), encoded by BruAb1_1917 or MetaCyc_GJC2_1964_MONOMER.
- 2-oxoglutarate + 4-hydroxy-L-glutamate(1-) <=> L-glutamate + D-4-hydroxy-2-oxoglutarate in the intracellular. L-erythro-4-hydroxyglutamate:2-oxoglutarate aminotransferase (EC 2.6.1.1, 2.6.1.23), encoded by BruAb1_1488 or BruAb2_0299.
- 4-hydroxy-L-glutamate(1-) + oxaloacetate <=> D-4-hydroxy-2-oxoglutarate + D-aspartate(1-) in the intracellular. D-Aspartate:2-oxoglutarate aminotransferase (EC 2.6.1.21), encoded by BruAb2_0299 or BruAb1_1488.
- pyruvate + glyoxylate <=> D-4-hydroxy-2-oxoglutarate in the intracellular. D-4-Hydroxy-2-oxoglutarate glyoxylate-lyase (EC 4.1.1.3, 4.1.2.14, 4.1.3.16), encoded by BruAb2_0084.
- ATP + L-glutamate <=> L-gamma-glutamyl phosphate(2-) + ADP in the intracellular. ATP:L-glutamate 5-phosphotransferase (EC 2.7.2.11), encoded by BruAb1_1823 or MetaCyc_GJC2_1863_MONOMER.
- H(+) + L-gamma-glutamyl phosphate(2-) + NADPH <=> L-glutamic 5-semialdehyde zwitterion + NADP(+) + phosphate in the intracellular. L-glutamate-5-semialdehyde:NADP+ 5-oxidoreductase (phosphorylating) (EC 1.2.1.41), encoded by BruAb1_1822 or MetaCyc_GJC2_1862_MONOMER.
- H(+) + H2O + (S)-1-pyrroline-5-carboxylate <=> L-glutamic 5-semialdehyde zwitterion in the intracellular. R03314, no gene assigned.
- 2 H(+) + (S)-1-pyrroline-5-carboxylate + NADPH <=> L-proline + NADP(+) in the intracellular. L-Proline:NADP+ 5-oxidoreductase (EC 1.5.1.2), encoded by BruAb2_0450 or BruAb2_0509 or MetaCyc_GJC2_2662_MONOMER.
- H(+) + H(+) + NADPH + 1-pyrroline-3-hydroxy-5-carboxylate <=> NADP(+) + trans-4-hydroxy-L-proline zwitterion in the intracellular. trans-4-Hydroxy-L-proline:NADP+ 5-oxidoreductase (EC 1.5.1.12, 1.5.1.2), encoded by BruAb2_0450.
- H(+) + H(+) + NADH(2-) + 1-pyrroline-3-hydroxy-5-carboxylate <=> NAD(+) + trans-4-hydroxy-L-proline zwitterion in the intracellular. trans-4-Hydroxy-L-proline:NAD+ 5-oxidoreductase (EC 1.5.1.12, 1.5.1.2), encoded by BruAb2_0450.
- cis-4-hydroxy-D-proline zwitterion <=> trans-4-hydroxy-L-proline zwitterion in the intracellular. trans-4-Hydroxy-L-proline 2-epimerase (EC 5.1.1.8), encoded by BruAb1_1773 or MetaCyc_GJC2_1813_MONOMER.
- H(+) + FADH2 + 1-pyrroline-3-hydroxy-5-carboxylate <=> trans-4-hydroxy-L-proline zwitterion + FAD in the intracellular. trans-4-Hydroxy-L-proline:(acceptor) oxidoreductase (EC 1.5.-.-, 1.5.1.12, 1.5.99.8), encoded by BruAb2_0450.
- H(+) + H(+) + NADH(2-) + (S)-1-pyrroline-5-carboxylate <=> L-proline + NAD(+) in the intracellular. L-Proline:NAD+ 5-oxidoreductase (EC 1.5.1.2, 1.5.99.8), encoded by BruAb2_0450 or BruAb2_0509.
- 2 H2O + NAD(+) + 1-pyrroline-3-hydroxy-5-carboxylate <=> H(+) + NADH(2-) + 4-hydroxy-L-glutamate(1-) in the intracellular. L-1-Pyrroline-3-hydroxy-5-carboxylate:NAD+ oxidoreductase (EC 1.5.1.-, 1.5.1.12), encoded by BruAb2_0509 or MetaCyc_GJC2_2721_MONOMER.
- 2 H2O + NADP(+) + 1-pyrroline-3-hydroxy-5-carboxylate <=> H(+) + 4-hydroxy-L-glutamate(1-) + NADPH in the intracellular. L-1-Pyrroline-3-hydroxy-5-carboxylate:NADP+ oxidoreductase (EC 1.5.1.12), encoded by BruAb2_0509.
- H2O + L-4-hydroxyglutamate semialdehyde + NAD(+) <=> 2 H(+) + NADH(2-) + 4-hydroxy-L-glutamate(1-) in the intracellular. L-erythro-4-Hydroxyglutamate:NAD+ oxidoreductase (EC 1.5.1.12, 1.5.99.8), encoded by BruAb2_0509.
- H(+) + H(+) + NADH(2-) + 4-(L-gamma-glutamylamino)butanoate <=> gamma-glutamyl-gamma-aminobutyraldehyde + H2O + NAD(+) in the intracellular. R07417 (EC 1.2.1.-), encoded by BruAb2_1107.
- gamma-L-glutamylputrescinium(1+) + H2O + dioxygen <=> gamma-glutamyl-gamma-aminobutyraldehyde + NH4(+) + hydrogen peroxide in the intracellular. R07415 (EC 1.4.3.-), encoded by BruAb2_0462.
- 2 H(+) + 4-(L-gamma-glutamylamino)butanoate + NADPH <=> gamma-glutamyl-gamma-aminobutyraldehyde + H2O + NADP(+) in the intracellular. R07418 (EC 1.2.1.-), encoded by BruAb2_1107.
- H2O + 4-ammoniobutanal + NADP(+) <=> 2 H(+) + 4-aminobutanoate + NADPH in the intracellular. 4-Aminobutyraldehyde:NAD+ oxidoreductase (EC 1.2.1.3), encoded by BruAb1_0205 or BruAb2_0325 or BruAb2_0555 or BruAb2_0954.
- H2O + 4-ammoniobutanal + NAD(+) <=> 2 H(+) + NADH(2-) + 4-aminobutanoate in the intracellular. 4-aminobutanal:NAD+ 1-oxidoreductase (EC 1.2.1.-, 1.2.1.19, 1.2.1.3), encoded by BruAb1_0205 or BruAb2_0325 or BruAb2_0555 or BruAb2_0954.
- 2 H(+) + NADH(2-) + 4-acetamidobutanoate <=> 4-acetamidobutanal + H2O + NAD(+) in the intracellular. N4-Acetylaminobutanal:NAD+ oxidoreductase (EC 1.2.1.3), encoded by BruAb1_0205 or BruAb2_0325 or BruAb2_0555 or BruAb2_0954 or MetaCyc_GJC2_2534_MONOMER or MetaCyc_GJC2_2767_MONOMER or MetaCyc_GJC2_3019_MONOMER or MetaCyc_GJC2_3172_MONOMER or MetaCyc_GJC2_3218_MONOMER or MetaCyc_GJC2_3238_MONOMER or MetaCyc_GJC2_3321_MONOMER or MetaCyc_GJC2_3336_MONOMER or MetaCyc_GJC2_208_MONOMER.
- 2 H(+) + NADH(2-) + N-(3-carboxylatopropanoyl)-L-glutamate(3-) <=> N-succinyl-L-glutamic 5-semialdehyde(2-) + H2O + NAD(+) in the intracellular. N-succinyl-L-glutamate 5-semialdehyde:NAD+ oxidoreductase (EC 1.2.1.71), encoded by MetaCyc_GJC2_2534_MONOMER or MetaCyc_GJC2_2767_MONOMER or MetaCyc_GJC2_3019_MONOMER or MetaCyc_GJC2_3172_MONOMER or MetaCyc_GJC2_3218_MONOMER or MetaCyc_GJC2_3238_MONOMER or MetaCyc_GJC2_3321_MONOMER or MetaCyc_GJC2_3336_MONOMER or MetaCyc_GJC2_208_MONOMER.
- N(2)-succinyl-L-ornithinate(1-) + 2-oxoglutarate <=> N-succinyl-L-glutamic 5-semialdehyde(2-) + L-glutamate in the intracellular. N2-succinyl-L-ornithine:2-oxoglutarate 5-aminotransferase (EC 2.6.1.81), encoded by MetaCyc_GJC2_333_MONOMER.
- succinate(2-) + L-glutamate <=> N-(3-carboxylatopropanoyl)-L-glutamate(3-) + H2O in the intracellular. N-succinyl-L-glutamate amidohydrolase (EC 3.5.1.96), no gene assigned.
- 2 H(+) + urea + H2O <=> CO(2) + 2 NH4(+) in the intracellular. Urea amidohydrolase (EC 3.5.1.5), encoded by BruAb1_0294 or BruAb1_0295 or BruAb1_0296 or BruAb1_1353 or BruAb1_1354 or BruAb1_1355 or MetaCyc_GJC2_299_MONOMER or MetaCyc_GJC2_300_MONOMER or MetaCyc_GJC2_301_MONOMER or MetaCyc_GJC2_1382_MONOMER or MetaCyc_GJC2_1383_MONOMER or MetaCyc_GJC2_1384_MONOMER.
- H(+) + L-ornithinium(1+) <=> putrescine + CO(2) in the intracellular. L-ornithine carboxy-lyase (putrescine-forming) (EC 4.1.1.17), encoded by BruAb2_0099 or MetaCyc_GJC2_2308_MONOMER.
- H(+) + carboxyspermidine <=> spermidine(3+) + CO(2) in the intracellular. carboxyspermidine carboxy-lyase (spermidine-forming) (EC 4.1.1.-, 4.1.1.96), encoded by BruAb1_0360.
- H(+) + carboxynorspermidine <=> CO(2) + bis(3-azaniumylpropyl)azanium in the intracellular. carboxynorspermidine carboxy-lyase (norspermidine-forming) (EC 4.1.1.-, 4.1.1.96), encoded by BruAb1_0360 or MetaCyc_GJC2_366_MONOMER.
- H(+) + L-argininium(1+) <=> CO(2) + agmatinium(2+) in the intracellular. L-arginine carboxy-lyase (agmatine-forming) (EC 4.1.1.19), no gene assigned.
- H2O + agmatinium(2+) <=> urea + putrescine in the intracellular. Agmatine amidinohydrolase (EC 3.5.3.11), encoded by BruAb1_0803 or BruAb1_1933 or MetaCyc_GJC2_813_MONOMER.
- H2O + creatine zwitterion <=> urea + sarcosine in the intracellular. Creatine amidinohydrolase (EC 3.5.3.3), no gene assigned.
- 2 H(+) + carbamoyl phosphate(2-) + ADP <=> CO(2) + NH4(+) + ATP in the intracellular. ATP:carbamate phosphotransferase (EC 2.7.2.2), no gene assigned.
- 2 H(+) + N(2)-(3-carboxylatopropionyl)-L-arginine(1-) + 2 H2O <=> N(2)-succinyl-L-ornithinate(1-) + CO(2) + 2 NH4(+) in the intracellular. N2-succinyl-L-arginine iminohydrolase (decarboxylating) (EC 2.6.1.69, 3.5.3.23), no gene assigned.
- H2O + 4-guanidiniumylbutanamide(1+) <=> 4-guanidinobutanoic acid zwitterion + NH4(+) in the intracellular. 4-Guanidinobutanamide amidohydrolase (EC 3.5.1.4), encoded by BruAb2_0098 or BruAb2_1042 or MetaCyc_GJC2_2307_MONOMER or MetaCyc_GJC2_3264_MONOMER or MetaCyc_GJC2_601_MONOMER.
- L-ornithinium(1+) <=> L-proline + NH4(+) in the intracellular. L-ornithine ammonia-lyase (cyclizing; L-proline-forming) (EC 4.3.1.12), encoded by BruAb2_0334 or MetaCyc_GJC2_2543_MONOMER.
- H(+) + 4-hydroxy-1-pyrroline-2-carboxylate + H2O <=> NH4(+) + 2,5-dioxopentanoate in the intracellular. 1-Pyrroline-4-hydroxy-2-carboxylate aminohydrolase (decyclizing) (EC 3.5.4.22), encoded by MetaCyc_GJC2_670_MONOMER.
- H(+) + AH2 + (S)-1-pyrroline-5-carboxylate <=> L-proline + an oxidized electron acceptor in the intracellular. L-proline:(acceptor) oxidoreductase (EC 1.5.99.8), encoded by BruAb2_0509 or BruAb2_0450 or MetaCyc_GJC2_2720_MONOMER.
- H2O + a peptide <=> L-proline + a peptide in the intracellular. R00135 (EC 3.4.11.5), encoded by BruAb1_0340.
- D-proline zwitterion <=> L-proline in the intracellular. proline racemase (EC 5.1.1.4), encoded by MetaCyc_GJC2_369_MONOMER.
- H2O + N(2)-acetyl-L-ornithine zwitterion <=> L-ornithinium(1+) + acetate in the intracellular. N2-Acetyl-L-ornithine amidohydrolase (EC 3.5.1.14, 3.5.1.16), encoded by BruAb1_1917 or MetaCyc_GJC2_1269_MONOMER.
- ATP + N-acetyl-L-glutamate(2-) <=> N-acetyl-L-gamma-glutamyl phosphate(3-) + ADP in the intracellular. ATP:N-acetyl-L-glutamate 5-phosphotransferase (EC 2.7.2.8), encoded by BruAb2_0965 or MetaCyc_GJC2_3184_MONOMER.
- creatinine + H2O <=> creatine zwitterion in the intracellular. Creatinine amidohydrolase (EC 3.5.2.10), encoded by BruAb2_0248 or MetaCyc_GJC2_2457_MONOMER.

Genes: BruAb1_0294, BruAb1_0295, BruAb1_0296, BruAb1_1353, BruAb1_1354, BruAb1_1355, MetaCyc_GJC2_299_MONOMER, MetaCyc_GJC2_300_MONOMER, MetaCyc_GJC2_301_MONOMER, MetaCyc_GJC2_1382_MONOMER, MetaCyc_GJC2_1383_MONOMER, MetaCyc_GJC2_1384_MONOMER, BruAb1_0074, MetaCyc_GJC2_75_MONOMER, BruAb1_1957, MetaCyc_GJC2_2005_MONOMER, BruAb1_1798, BruAb1_0222, BruAb1_0309, BruAb1_1488, BruAb2_0054, BruAb2_0055, MetaCyc_GJC2_2263_MONOMER, MetaCyc_GJC2_2264_MONOMER, MetaCyc_GJC2_225_MONOMER, BruAb1_1009, BruAb2_0464, BruAb2_0499, BruAb2_0841, MetaCyc_GJC2_2676_MONOMER, MetaCyc_GJC2_2711_MONOMER, MetaCyc_GJC2_1028_MONOMER, MetaCyc_GJC2_3058_MONOMER, MetaCyc_GJC2_1509_MONOMER, MetaCyc_GJC2_1513_MONOMER, BruAb2_0509, MetaCyc_GJC2_2721_MONOMER, BruAb2_0333, MetaCyc_GJC2_2542_MONOMER, MetaCyc_GJC2_1981_MONOMER, BruAb1_1917, MetaCyc_GJC2_1964_MONOMER, BruAb2_0965, MetaCyc_GJC2_3184_MONOMER, BruAb1_0802, MetaCyc_GJC2_812_MONOMER, BruAb1_0327, MetaCyc_GJC2_333_MONOMER, BruAb2_0380, BruAb2_0450, MetaCyc_GJC2_2662_MONOMER, MetaCyc_GJC2_2720_MONOMER, BruAb1_0340, BruAb2_0299, BruAb2_0084, BruAb2_0098, BruAb2_1042, MetaCyc_GJC2_2307_MONOMER, MetaCyc_GJC2_3264_MONOMER, MetaCyc_GJC2_601_MONOMER, BruAb1_0803, BruAb1_1933, MetaCyc_GJC2_813_MONOMER, BruAb2_0099, MetaCyc_GJC2_2308_MONOMER, BruAb1_1823, MetaCyc_GJC2_1863_MONOMER, BruAb1_1822, MetaCyc_GJC2_1862_MONOMER, BruAb2_0462, BruAb2_1107, BruAb1_0205, BruAb2_0325, BruAb2_0555, BruAb2_0954, MetaCyc_GJC2_2534_MONOMER, MetaCyc_GJC2_2767_MONOMER, MetaCyc_GJC2_3019_MONOMER, MetaCyc_GJC2_3172_MONOMER, MetaCyc_GJC2_3218_MONOMER, MetaCyc_GJC2_3238_MONOMER, MetaCyc_GJC2_3321_MONOMER, MetaCyc_GJC2_3336_MONOMER, MetaCyc_GJC2_208_MONOMER, BruAb2_0334, MetaCyc_GJC2_2543_MONOMER, BruAb2_0248, MetaCyc_GJC2_2457_MONOMER, BruAb1_1773, MetaCyc_GJC2_1813_MONOMER, BruAb1_0360, MetaCyc_GJC2_366_MONOMER, MetaCyc_GJC2_1269_MONOMER, MetaCyc_GJC2_369_MONOMER, MetaCyc_GJC2_334_MONOMER, MetaCyc_GJC2_670_MONOMER

Subsystem: Arginine and proline metabolism